A KEGG organism pathway
Organism: Pseudoduganella albidiflava (Prokaryotes > Bacteria > Betaproteobacteria > Pseudoduganella)
The steps and any description are KEGG's general ones. This genome's genes are matched to them by orthology.
Only part of this genome's gene assignments is listed here. (part 2 of 2)

## Further reactions
* Glycolate <=> Glyoxylate. Glycolate + Oxygen <=> Glyoxylate + Hydrogen peroxide (R00475, EC 1.1.3.15). Catalysed by glycolate dehydrogenase FAD-linked subunit: EYF70_16345; glycolate dehydrogenase FAD-binding subunit: glcE (EYF70_16340); glycolate dehydrogenase iron-sulfur subunit: glcF (EYF70_16335).
* Glycolate <=> Glyoxylate. Glycolate + Acceptor <=> Glyoxylate + Reduced acceptor (R00476, EC 1.1.99.14). Catalysed by glycolate dehydrogenase FAD-linked subunit: EYF70_16345; glycolate dehydrogenase FAD-binding subunit: glcE; glycolate dehydrogenase iron-sulfur subunit: glcF.
* Fumarate + Acetoacetate <=> 4-Fumarylacetoacetate. Acetoacetate + Fumarate <=> 4-Fumarylacetoacetate + H2O (R01364, EC 3.7.1.2). Catalysed by fumarylacetoacetase: fahA (EYF70_17425).
* Pyruvate <=> Phosphoenolpyruvate. ATP + Pyruvate <=> ADP + Phosphoenolpyruvate (R00200, EC 2.7.1.40). Catalysed by pyruvate kinase: pyk (EYF70_01080), pyk (EYF70_11240), pyk (EYF70_11455).
* Pyruvate <=> Acetyl-CoA. Pyruvate + CoA + NAD+ <=> Acetyl-CoA + CO2 + NADH + H+ (R00209, EC 1.2.1.104). Catalysed by pyruvate dehydrogenase E1 component: aceE (EYF70_03820); dihydrolipoyl dehydrogenase: lpdA (EYF70_03830), lpdA (EYF70_05980); pyruvate dehydrogenase E2 component (dihydrolipoyllysine-residue acetyltransferase): aceF (EYF70_03825).
* Succinate semialdehyde <=> Succinate. Succinate semialdehyde + NAD+ + H2O <=> Succinate + NADH + H+ (R00713, EC 1.2.1.16). Catalysed by succinate-semialdehyde dehydrogenase / glutarate-semialdehyde dehydrogenase: EYF70_08255.
* Succinate semialdehyde <=> Succinate. Succinate semialdehyde + NADP+ + H2O <=> Succinate + NADPH + H+ (R00714, EC 1.2.1.16, 1.2.1.79). Catalysed by succinate-semialdehyde dehydrogenase / glutarate-semialdehyde dehydrogenase: EYF70_08255.
* 4-Methylcatechol <=> 3-Methyl-cis,cis-hexadienedioate. 4-Methylcatechol + Oxygen <=> 3-Methyl-cis,cis-hexadienedioate (R05299, EC 1.13.11.1). Catalysed by catechol 1,2-dioxygenase: catA.
* L-Glutamate <=> L-Glutamine. 2 L-Glutamate + NADP+ <=> L-Glutamine + 2-Oxoglutarate + NADPH + H+ (R00114, EC 1.4.1.13). Catalysed by glutamate synthase (NADPH) large chain: EYF70_29795; glutamate synthase (NADPH) small chain: EYF70_29800.
* L-Glutamate <=> 2-Oxoglutarate. L-Glutamate + NAD+ + H2O <=> 2-Oxoglutarate + Ammonia + NADH + H+ (R00243, EC 1.4.1.2, 1.4.1.3). Catalysed by glutamate dehydrogenase (NAD(P)+): EYF70_17925; glutamate dehydrogenase: EYF70_00025.
* 2-Oxoglutarate <=> Succinyl-CoA. 2-Oxoglutarate + CoA + NAD+ <=> Succinyl-CoA + CO2 + NADH + H+ (R08549, EC 1.2.1.105). Catalysed by 2-oxoglutarate dehydrogenase E1 component: EYF70_05965; dihydrolipoyl dehydrogenase: lpdA; 2-oxoglutarate dehydrogenase E2 component (dihydrolipoamide succinyltransferase): odhB (EYF70_05970).
* L-Glutamate <=> L-Glutamyl-tRNA(Glu). tRNA(Glu) + L-Glutamate + ATP <=> L-Glutamyl-tRNA(Glu) + Diphosphate + AMP (R05578, EC 6.1.1.17). Catalysed by glutamyl-tRNA synthetase: EYF70_07355.
* (S)-4-Amino-5-oxopentanoate <=> 5-Aminolevulinate. 5-Aminolevulinate <=> (S)-4-Amino-5-oxopentanoate (R02272, EC 5.4.3.8). Catalysed by glutamate-1-semialdehyde 2,1-aminomutase: hemL (EYF70_02250).
* 5-Aminolevulinate <=> Porphobilinogen. 2 5-Aminolevulinate <=> Porphobilinogen + 2 H2O (R00036, EC 4.2.1.24). Catalysed by porphobilinogen synthase: hemB (EYF70_26650).
* Porphobilinogen <=> Hydroxymethylbilane. 4 Porphobilinogen + H2O <=> Hydroxymethylbilane + 4 Ammonia (R00084, EC 2.5.1.61). Catalysed by hydroxymethylbilane synthase: hemC (EYF70_19270).
* Uroporphyrinogen III <=> Precorrin 2. 2 S-Adenosyl-L-methionine + Uroporphyrinogen III <=> 2 S-Adenosyl-L-homocysteine + Precorrin 2 (R03194, EC 2.1.1.107). Catalysed by uroporphyrin-III C-methyltransferase: cobA (EYF70_20535).
* Hydrogen sulfide + O-Acetyl-L-serine <=> Acetate + L-Cysteine. O-Acetyl-L-serine + Hydrogen sulfide <=> L-Cysteine + Acetate (R00897, EC 2.5.1.47). Catalysed by cysteine synthase: cysK (EYF70_01155).
* L-Serine <=> 5,10-Methylenetetrahydromethanopterin. L-Serine + 5,6,7,8-Tetrahydromethanopterin <=> 5,10-Methylenetetrahydromethanopterin + Glycine + H2O (R09099, EC 2.1.2.1). Catalysed by glycine hydroxymethyltransferase: EYF70_20100.
* 2-Phospho-D-glycerate <=> 3-Phospho-D-glycerate (R01518, EC 5.4.2.11). Catalysed by 2,3-bisphosphoglycerate-dependent phosphoglycerate mutase: EYF70_27370.
* Toluate <=> cis-1,2-Dihydroxy-4-methylcyclohexa-3,5-diene-1-carboxylate. Toluate + Oxygen + NADPH + H+ <=> cis-1,2-Dihydroxy-4-methylcyclohexa-3,5-diene-1-carboxylate + NADP+ (R05291, EC 1.14.12.-). Catalysed by benzoate/toluate 1,2-dioxygenase subunit alpha: benA; benzoate/toluate 1,2-dioxygenase subunit beta: benB; benzoate/toluate 1,2-dioxygenase reductase component: EYF70_17205.
* cis-1,2-Dihydroxy-4-methylcyclohexa-3,5-diene-1-carboxylate <=> 4-Methylcatechol. cis-1,2-Dihydroxy-4-methylcyclohexa-3,5-diene-1-carboxylate + NADP+ <=> 4-Methylcatechol + CO2 + NADPH + H+ (R05293, EC 1.3.1.67). Catalysed by dihydroxycyclohexadiene carboxylate dehydrogenase: EYF70_17200.
* Homogentisate <=> 4-Maleylacetoacetate. Homogentisate + Oxygen <=> 4-Maleylacetoacetate (R02519, EC 1.13.11.5). Catalysed by homogentisate 1,2-dioxygenase: EYF70_17420.
* 4-Maleylacetoacetate <=> 4-Fumarylacetoacetate (R03181, EC 5.2.1.2). Catalysed by maleylacetoacetate isomerase: maiA (EYF70_06380).
* 3,4-Dihydroxybenzoate <=> 3-Carboxy-cis,cis-muconate. 3,4-Dihydroxybenzoate + Oxygen <=> 3-Carboxy-cis,cis-muconate (R01631, EC 1.13.11.3). Catalysed by protocatechuate 3,4-dioxygenase, beta subunit: pcaH (EYF70_16005).
* Formate <=> CO2. Formate + NAD+ <=> H+ + CO2 + NADH (R00519, EC 1.17.1.9). Catalysed by formate dehydrogenase major subunit: fdnG (EYF70_15225); formate dehydrogenase iron-sulfur subunit: EYF70_26070; formate dehydrogenase subunit delta: EYF70_26080.
* Benzoate <=> (1R,6S)-1,6-Dihydroxycyclohexa-2,4-diene-1-carboxylate. Benzoate + NADPH + H+ + Oxygen <=> (1R,6S)-1,6-Dihydroxycyclohexa-2,4-diene-1-carboxylate + NADP+ (R05622, EC 1.14.12.10). Catalysed by benzoate/toluate 1,2-dioxygenase subunit alpha: benA; benzoate/toluate 1,2-dioxygenase subunit beta: benB; benzoate/toluate 1,2-dioxygenase reductase component: EYF70_17205.
* Formaldehyde <=> S-(Hydroxymethyl)glutathione. Glutathione + Formaldehyde <=> S-(Hydroxymethyl)glutathione (R06982, EC 4.4.1.22). Catalysed by S-(hydroxymethyl)glutathione synthase: gfa (EYF70_29695).
* S-Formylglutathione <=> Formate. S-Formylglutathione + H2O <=> Formate + Glutathione (R00527, EC 3.1.2.12). Catalysed by S-formylglutathione hydrolase: fghA (EYF70_09040).
* D-Gluconic acid <=> 6-Phospho-D-gluconate. ATP + D-Gluconic acid <=> ADP + 6-Phospho-D-gluconate (R01737, EC 2.7.1.12). Catalysed by gluconokinase: EYF70_16270.
* L-Aspartate 4-semialdehyde <=> (2S,4S)-4-Hydroxy-2,3,4,5-tetrahydrodipicolinate. L-Aspartate 4-semialdehyde + Pyruvate <=> (2S,4S)-4-Hydroxy-2,3,4,5-tetrahydrodipicolinate + H2O (R10147, EC 4.3.3.7). Catalysed by 4-hydroxy-tetrahydrodipicolinate synthase: EYF70_05100, EYF70_17260.
* Xanthine <=> Urate. Xanthine + NAD+ + H2O <=> Urate + NADH + H+ (R02103, EC 1.17.1.4). Catalysed by xanthine dehydrogenase YagR molybdenum-binding subunit: EYF70_02910, EYF70_02950; xanthine dehydrogenase small subunit: xdhA (EYF70_23540); xanthine dehydrogenase large subunit: xdhB (EYF70_23535); xanthine dehydrogenase YagT iron-sulfur-binding subunit: EYF70_02960, EYF70_14600, EYF70_16530.
* 5-Hydroxyisourate <=> 5-Hydroxy-2-oxo-4-ureido-2,5-dihydro-1H-imidazole-5-carboxylate. 5-Hydroxyisourate + H2O <=> 5-Hydroxy-2-oxo-4-ureido-2,5-dihydro-1H-imidazole-5-carboxylate (R06601, EC 3.5.2.17). Catalysed by 5-hydroxyisourate hydrolase: uraH (EYF70_11300), uraH (EYF70_18325).
* (S)-Allantoin <=> Allantoate. (S)-Allantoin + H2O <=> Allantoate (R02425, EC 3.5.2.5). Catalysed by allantoinase: puuE (EYF70_11290).
* Urea <=> HCO3- + Ammonia. Urea + 2 H2O <=> HCO3- + 2 Ammonia (R13420, EC 3.5.1.5). Catalysed by urease subunit alpha: ureC (EYF70_15660); urease subunit beta: EYF70_15665; urease subunit gamma: EYF70_15670.
* Ammonia <=> L-Glutamine. ATP + L-Glutamate + Ammonia <=> ADP + Orthophosphate + L-Glutamine (R00253, EC 6.3.1.2). Catalysed by glutamine synthetase: EYF70_00860.
* Anthranilate <=> Anthraniloyl-CoA. ATP + Anthranilate + CoA <=> AMP + Diphosphate + Anthraniloyl-CoA (R00982, EC 6.2.1.32). Catalysed by 2-aminobenzoate-CoA ligase: EYF70_20950.
* Parapyruvate <=> Pyruvate. Parapyruvate <=> 2 Pyruvate (R00008, EC 4.1.3.17). Catalysed by 4-hydroxy-4-methyl-2-oxoglutarate aldolase: ligK (EYF70_25835).
* D-Glucose 1-phosphate <=> UDP-glucose. UTP + D-Glucose 1-phosphate <=> Diphosphate + UDP-glucose (R00289, EC 2.7.7.9). Catalysed by UTP--glucose-1-phosphate uridylyltransferase: galU (EYF70_10015).
* 4-Carboxy-4-hydroxy-2-oxoadipate <=> Pyruvate + Oxaloacetate. 4-Carboxy-4-hydroxy-2-oxoadipate <=> Oxaloacetate + Pyruvate (R00350, EC 4.1.3.17). Catalysed by 4-hydroxy-4-methyl-2-oxoglutarate aldolase: ligK.
* O-Phospho-L-serine <=> L-Serine. O-Phospho-L-serine + H2O <=> L-Serine + Orthophosphate (R00582, EC 3.1.3.3). Catalysed by phosphoserine phosphatase: serB (EYF70_14220).
* (R)-Lactate <=> Pyruvate. (R)-Lactate + NAD+ <=> Pyruvate + NADH + H+ (R00704, EC 1.1.1.28). Catalysed by D-lactate dehydrogenase: EYF70_12225.
* beta-D-Glucose <=> beta-D-Glucose 6-phosphate. ATP + beta-D-Glucose <=> ADP + beta-D-Glucose 6-phosphate (R01600, EC 2.7.1.2). Catalysed by glucokinase: EYF70_03700, EYF70_22830.
* alpha-D-Glucose <=> alpha-D-Glucose 6-phosphate. ATP + alpha-D-Glucose <=> ADP + alpha-D-Glucose 6-phosphate (R01786, EC 2.7.1.2). Catalysed by glucokinase: EYF70_03700, EYF70_22830.
* D-Glucose 1-phosphate <=> alpha-D-Glucose 6-phosphate (R00959, EC 5.4.2.2). Catalysed by phosphomannomutase / phosphoglucomutase: EYF70_02370.
* O-Phospho-L-homoserine <=> L-Threonine. O-Phospho-L-homoserine + H2O <=> L-Threonine + Orthophosphate (R01466, EC 4.2.3.1). Catalysed by threonine synthase: EYF70_12460.
* L-Homoserine <=> L-Aspartate 4-semialdehyde. L-Homoserine + NAD+ <=> L-Aspartate 4-semialdehyde + NADH + H+ (R01773, EC 1.1.1.3). Catalysed by homoserine dehydrogenase: EYF70_05540.
* L-Homoserine <=> L-Aspartate 4-semialdehyde. L-Homoserine + NADP+ <=> L-Aspartate 4-semialdehyde + NADPH + H+ (R01775, EC 1.1.1.3). Catalysed by homoserine dehydrogenase: EYF70_05540.
* Pectin <=> Pectate. Pectin + n H2O <=> n Methanol + Pectate (R02362, EC 3.1.1.11). Catalysed by pectinesterase: EYF70_02510.
* Pectate <=> 4-(4-Deoxy-alpha-D-gluc-4-enuronosyl)-D-galacturonate. Pectate <=> 4-(4-Deoxy-alpha-D-gluc-4-enuronosyl)-D-galacturonate + Pectate (R02361, EC 4.2.2.2). Catalysed by pectate lyase: EYF70_00350, EYF70_16920.
* L-Rhamnose <=> L-Rhamnulose (R02437, EC 5.3.1.14). Catalysed by L-rhamnose isomerase / sugar isomerase: rhaI (EYF70_22730).
* 4-Hydroxyphenylacetate <=> 3,4-Dihydroxyphenylacetate. 4-Hydroxyphenylacetate + Oxygen + NADH + H+ <=> 3,4-Dihydroxyphenylacetate + NAD+ + H2O (R02698, EC 1.14.14.9). Catalysed by flavin reductase (NADH): EYF70_08035.
* N-Succinyl-LL-2,6-diaminoheptanedioate <=> LL-2,6-Diaminoheptanedioate. N-Succinyl-LL-2,6-diaminoheptanedioate + H2O <=> Succinate + LL-2,6-Diaminoheptanedioate (R02734, EC 3.5.1.18). Catalysed by succinyl-diaminopimelate desuccinylase: EYF70_07005, EYF70_11280.
* LL-2,6-Diaminoheptanedioate <=> meso-2,6-Diaminoheptanedioate (R02735, EC 5.1.1.7). Catalysed by diaminopimelate epimerase: EYF70_27235.
* meso-2,6-Diaminoheptanedioate <=> L-Lysine. meso-2,6-Diaminoheptanedioate <=> L-Lysine + CO2 (R00451, EC 4.1.1.20). Catalysed by diaminopimelate decarboxylase: lysA (EYF70_26615), EYF70_27895.
* L-Fuculose 1-phosphate <=> (S)-Lactaldehyde + Glycerone phosphate. L-Fuculose 1-phosphate <=> Glycerone phosphate + (S)-Lactaldehyde (R02262, EC 4.1.2.17). Catalysed by L-fuculose-phosphate aldolase: EYF70_17265.
* 2-Carboxy-2,5-dihydro-5-oxofuran-2-acetate <=> 3-Carboxy-cis,cis-muconate (R03307, EC 5.5.1.2). Catalysed by 3-carboxy-cis,cis-muconate cycloisomerase: pcaB (EYF70_16015).
* 2-Carboxy-2,5-dihydro-5-oxofuran-2-acetate <=> 2-Oxo-2,3-dihydrofuran-5-acetate. 2-Carboxy-2,5-dihydro-5-oxofuran-2-acetate <=> 2-Oxo-2,3-dihydrofuran-5-acetate + CO2 (R03470, EC 4.1.1.44). Catalysed by 4-carboxymuconolactone decarboxylase: EYF70_01660, EYF70_16510, EYF70_18585.
* 2-Aminoethylphosphonate <=> Phosphonoacetaldehyde. 2-Aminoethylphosphonate + Pyruvate <=> Phosphonoacetaldehyde + L-Alanine (R04152, EC 2.6.1.37). Catalysed by 2-aminoethylphosphonate-pyruvate transaminase: EYF70_22160.
* O-Phospho-L-serine <=> 3-Phosphonooxypyruvate. O-Phospho-L-serine + 2-Oxoglutarate <=> 3-Phosphonooxypyruvate + L-Glutamate (R04173, EC 2.6.1.52). Catalysed by phosphoserine aminotransferase: serC (EYF70_21390).
* 2,3,4,5-Tetrahydrodipicolinate <=> (2S,4S)-4-Hydroxy-2,3,4,5-tetrahydrodipicolinate. 2,3,4,5-Tetrahydrodipicolinate + NAD+ + H2O <=> (2S,4S)-4-Hydroxy-2,3,4,5-tetrahydrodipicolinate + NADH + H+ (R04198, EC 1.17.1.8). Catalysed by 4-hydroxy-tetrahydrodipicolinate reductase: EYF70_00395.
* 2,3,4,5-Tetrahydrodipicolinate <=> (2S,4S)-4-Hydroxy-2,3,4,5-tetrahydrodipicolinate. 2,3,4,5-Tetrahydrodipicolinate + NADP+ + H2O <=> (2S,4S)-4-Hydroxy-2,3,4,5-tetrahydrodipicolinate + NADPH + H+ (R04199, EC 1.17.1.8). Catalysed by 4-hydroxy-tetrahydrodipicolinate reductase: EYF70_00395.
* 2,3,4,5-Tetrahydrodipicolinate <=> N-Succinyl-2-L-amino-6-oxoheptanedioate. Succinyl-CoA + 2,3,4,5-Tetrahydrodipicolinate + H2O <=> CoA + N-Succinyl-2-L-amino-6-oxoheptanedioate (R04365, EC 2.3.1.117). Catalysed by 2,3,4,5-tetrahydropyridine-2,6-dicarboxylate N-succinyltransferase: dapD (EYF70_07030).
* N-Succinyl-LL-2,6-diaminoheptanedioate <=> N-Succinyl-2-L-amino-6-oxoheptanedioate. N-Succinyl-LL-2,6-diaminoheptanedioate + 2-Oxoglutarate <=> N-Succinyl-2-L-amino-6-oxoheptanedioate + L-Glutamate (R04475, EC 2.6.1.17). Catalysed by N-succinyldiaminopimelate aminotransferase: EYF70_07035.
* 4-Carboxy-4-hydroxy-2-oxoadipate <=> (1E,3E)-4-Hydroxybuta-1,3-diene-1,2,4-tricarboxylate. 4-Carboxy-4-hydroxy-2-oxoadipate <=> (1E)-4-Oxobut-1-ene-1,2,4-tricarboxylate + H2O (R04478, EC 4.2.1.83). Catalysed by 4-oxalmesaconate hydratase: EYF70_25840.
* 4-Chlorocatechol <=> 3-Chloro-cis,cis-muconate. 4-Chlorocatechol + Oxygen <=> 3-Chloro-cis,cis-muconate (R04258, EC 1.13.11.1). Catalysed by catechol 1,2-dioxygenase: catA.
* Limonene-1,2-epoxide <=> Limonene-1,2-diol. Limonene-1,2-epoxide + H2O <=> Limonene-1,2-diol (R05784, EC 3.3.2.8). Catalysed by limonene-1,2-epoxide hydrolase: EYF70_22060.
* Trinitrotoluene <=> 4-Hydroxylamino-2,6-dinitrotoluene. Trinitrotoluene + 2 NADPH + 2 H+ <=> 4-Hydroxylamino-2,6-dinitrotoluene + 2 NADP+ + H2O (R08014, EC 1.-.-.-). Catalysed by nitroreductase / dihydropteridine reductase: nfsB (EYF70_13070).
* Trinitrotoluene <=> 4-Hydroxylamino-2,6-dinitrotoluene. Trinitrotoluene + 2 NADH + 2 H+ <=> 4-Hydroxylamino-2,6-dinitrotoluene + 2 NAD+ + H2O (R08017, EC 1.-.-.-). Catalysed by nitroreductase / dihydropteridine reductase: nfsB.
* Trinitrotoluene <=> 2-Hydroxylamino-4,6-dinitrotoluene. Trinitrotoluene + 2 NADH + 2 H+ <=> 2-Hydroxylamino-4,6-dinitrotoluene + 2 NAD+ + H2O (R08042, EC 1.-.-.-). Catalysed by nitroreductase / dihydropteridine reductase: nfsB.
* 2-Fluorobenzoate <=> 2-Fluorocyclohexadiene-cis,cis-1,2-diol-1-carboxylate. 2-Fluorobenzoate + NADH + H+ + Oxygen <=> 2-Fluorocyclohexadiene-cis,cis-1,2-diol-1-carboxylate + NAD+ (R08100, EC 1.14.12.10). Catalysed by benzoate/toluate 1,2-dioxygenase subunit alpha: benA; benzoate/toluate 1,2-dioxygenase subunit beta: benB; benzoate/toluate 1,2-dioxygenase reductase component: EYF70_17205.
* 2-Fluorobenzoate <=> 6-Fluorocyclohexadiene-cis,cis-1,2-diol-1-carboxylate. 2-Fluorobenzoate + NADH + H+ + Oxygen <=> 6-Fluorocyclohexadiene-cis,cis-1,2-diol-1-carboxylate + NAD+ (R08101, EC 1.14.12.10). Catalysed by benzoate/toluate 1,2-dioxygenase subunit alpha: benA; benzoate/toluate 1,2-dioxygenase subunit beta: benB; benzoate/toluate 1,2-dioxygenase reductase component: EYF70_17205.
* 3-Fluorocatechol <=> 2-Fluoro-cis,cis-muconate. 3-Fluorocatechol + Oxygen <=> 2-Fluoro-cis,cis-muconate (R08114, EC 1.13.11.1). Catalysed by catechol 1,2-dioxygenase: catA.
* 4-Fluorocatechol <=> 3-Fluoro-cis,cis-muconate. 4-Fluorocatechol + Oxygen <=> 3-Fluoro-cis,cis-muconate (R08115, EC 1.13.11.1). Catalysed by catechol 1,2-dioxygenase: catA.
* 3-Fluorobenzoate <=> 3-Fluorocyclohexadiene-cis,cis-1,2-diol-1-carboxylate. 3-Fluorobenzoate + NADH + Oxygen + H+ <=> 3-Fluorocyclohexadiene-cis,cis-1,2-diol-1-carboxylate + NAD+ (R08108, EC 1.14.12.10). Catalysed by benzoate/toluate 1,2-dioxygenase subunit alpha: benA; benzoate/toluate 1,2-dioxygenase subunit beta: benB; benzoate/toluate 1,2-dioxygenase reductase component: EYF70_17205.
* 3-Fluorocyclohexadiene-cis,cis-1,2-diol-1-carboxylate <=> 3-Fluorocatechol. 3-Fluorocyclohexadiene-cis,cis-1,2-diol-1-carboxylate + NAD+ <=> 3-Fluorocatechol + NADH + CO2 + H+ (R08111, EC 1.3.1.25). Catalysed by dihydroxycyclohexadiene carboxylate dehydrogenase: EYF70_17200.
* 3-Fluorobenzoate <=> 5-Fluorocyclohexadiene-cis,cis-1,2-diol-1-carboxylate. 3-Fluorobenzoate + NADH + H+ + Oxygen <=> 5-Fluorocyclohexadiene-cis,cis-1,2-diol-1-carboxylate + NAD+ (R08109, EC 1.14.12.10). Catalysed by benzoate/toluate 1,2-dioxygenase subunit alpha: benA; benzoate/toluate 1,2-dioxygenase subunit beta: benB; benzoate/toluate 1,2-dioxygenase reductase component: EYF70_17205.
* 5-Fluorocyclohexadiene-cis,cis-1,2-diol-1-carboxylate <=> 4-Fluorocatechol. 5-Fluorocyclohexadiene-cis,cis-1,2-diol-1-carboxylate + NAD+ <=> 4-Fluorocatechol + NADH + CO2 + H+ (R08112, EC 1.3.1.25). Catalysed by dihydroxycyclohexadiene carboxylate dehydrogenase: EYF70_17200.
* 4-Fluorobenzoate <=> 4-Fluorocyclohexadiene-cis,cis-1,2-diol-1-carboxylate. 4-Fluorobenzoate + NADH + H+ + Oxygen <=> 4-Fluorocyclohexadiene-cis,cis-1,2-diol-1-carboxylate + NAD+ (R08110, EC 1.14.12.10). Catalysed by benzoate/toluate 1,2-dioxygenase subunit alpha: benA; benzoate/toluate 1,2-dioxygenase subunit beta: benB; benzoate/toluate 1,2-dioxygenase reductase component: EYF70_17205.
* 4-Fluorocyclohexadiene-cis,cis-1,2-diol-1-carboxylate <=> 4-Fluorocatechol. 4-Fluorocyclohexadiene-cis,cis-1,2-diol-1-carboxylate + NAD+ <=> 4-Fluorocatechol + NADH + CO2 + H+ (R08113, EC 1.3.1.25). Catalysed by dihydroxycyclohexadiene carboxylate dehydrogenase: EYF70_17200.
* Tetrachlorocatechol <=> Tetrachloro-cis,cis-muconate. Tetrachlorocatechol + Oxygen <=> Tetrachloro-cis,cis-muconate (R09134, EC 1.13.11.1). Catalysed by catechol 1,2-dioxygenase: catA.
* 3-Hydroxyaminophenol <=> Aminohydroquinone (R06988, EC 5.4.4.3). Catalysed by 3-(hydroxyamino)phenol mutase: glnA (EYF70_22965).
* 3-Hydroxyaminophenol <=> 4-Aminocatechol (R09284, EC 5.4.4.3). Catalysed by 3-(hydroxyamino)phenol mutase: glnA.
* (4S)-Limonene-1,2-epoxide <=> (1R,2R,4S)-Limonene-1,2-diol. (4S)-Limonene-1,2-epoxide + H2O <=> (1R,2R,4S)-Limonene-1,2-diol (R09387, EC 3.3.2.8). Catalysed by limonene-1,2-epoxide hydrolase: EYF70_22060.
* Methanesulfonic acid <=> Sulfite. Methanesulfonic acid + Reduced FMN + Oxygen <=> FMN + Sulfite + H2O + Formaldehyde (R10206, EC 1.14.14.34, 1.14.14.5). Catalysed by FMN reductase: ssuE (EYF70_09245).

## Other genes on the map
* fdx (EYF70_06435): ferredoxin, 2Fe-2S [K04755]
* EYF70_13790: p-hydroxycinnamoyl CoA hydratase/lyase [K18383; EC 4.1.2.61]

This pathway is Microbial metabolism in diverse environments - Pseudoduganella albidiflava.
KEGG pathway mali01120

## Modules complete in this genome
* Pentose phosphate pathway, non-oxidative phase, fructose-6P => ribose-5P (M00007)
* Assimilatory nitrate reduction, nitrate => ammonia (M00531)
* Dissimilatory nitrate reduction, nitrate => ammonia (M00530)
* Benzoate degradation, benzoate => catechol / methylbenzoate => methylcatechol (M00551)
* Catechol ortho-cleavage, catechol => 3-oxoadipate (M00568)
* Phosphate acetyltransferase-acetate kinase pathway, acetyl-CoA => acetate (M00579)
* CAM (Crassulacean acid metabolism), dark (M00168)
* Methylcitrate cycle (M00982)
